Phospholipid Biosynthesis CL(15:0/15:1(11Z)/18:1(11Z)/20:0) (PW760816)

Organism: Escherichia coli
Category: Metabolic

Summary:
Phospholipids are membrane components in E. coli. The major phospholipids of E. coli are phosphatidylethanolamine, phosphatidylglycerol and cardiolipin. All phospholipids contain sn-glycerol-3-phosphate esterified with fatty acids at the sn-1 and sn-2 positions. The reaction starts from a glycerone phosphate (dihydroxyacetone phosphate) produced in glycolysis. The glycerone phosphate is transformed to a sn-glycerol 3-phosphate (glycerol 3 phosphate) by NADPH driven glycerol-3-phosphate dehydrogenase. Sn-glycerol 3-phosphate is transformed to a 1-acyl-sn-glycerol 3-phosphate(1-oleyl-2-lyso-phosphatidate , 1-palmitoylglycerol 3-phosphate , 1-stearoyl-sn-glycerol 3-phosphate). This can be achieve by a sn-glycerol-3-phosphate 1-0-acyltransferase that interacts either with a long-chain acyl-CoA or with an acyl-[acp]. The 1-acyl-sn-glycerol 3-phosphate is transformed into a 1,2-diacyl-sn-glycerol 3-phosphate through a 1-acylglycerol-3-phosphate O-acyltransferase. This compound is then converted into a CPD-diacylglycerol through a CTP (phosphatidate cytididyltransferase. CPD-diacylglycerol can be transformed either to a L-1-phosphatidylserine or a L-1-phosphatidylglycerol-phosphate through a phosphatidylserine synthase or a phosphatidylglycerophosphate synthase respectively. The L-1-phosphatidylserine transforms into L-1-phosphatidylethanolamine through a phosphatidylserine decarboxylase, o the other hand L-1-phosphatidylglycerol-phosphate gets transformed into a L-1-phosphatidyl-glycerol through a phosphatidylglycerophosphatase. These 2 products combines produce a cardiolipin and a ethanolamine. The L-1 phosphatidyl-glycerol can also interact with cardiolipin synthase resulting in a glycerol and a cardiolipin.

References:
PMID 26443744